L-isoleucine biosynthesis II in an organism or community that the file does not name
Subsystem of miBC2022_Adlercreutzia_aquisgranensis_DSM108611-draft (thh32/MiMiC2), a genome-scale metabolic model of an organism or community that the file does not name. It holds 17 reactions and 8 genes.

1. L-Leucine:2-oxoglutarate aminotransferase (rxn00806_c0), EC 2.6.1.6, 2.6.1.42
   2-Oxoglutarate + L-Leucine <-> L-Glutamate + 4MOP  (cytosol)
   Genes: NODE_7_length_156666_cov_373.657805_83522_82350 or NODE_8_length_153514_cov_386.086205_110676_109777
   KEGG R01090; MetaNetX MNXR96229

2. L-Valine:2-oxoglutarate aminotransferase (rxn00903_c0), EC 2.6.1.6, 2.6.1.42
   2-Oxoglutarate + L-Valine <-> L-Glutamate + 3-Methyl-2-oxobutanoate  (cytosol)
   Genes: NODE_7_length_156666_cov_373.657805_83522_82350 or NODE_8_length_153514_cov_386.086205_110676_109777
   KEGG R01214; MetaNetX MNXR96230

3. L-Isoleucine:2-oxoglutarate aminotransferase (rxn01575_c0), EC 2.6.1.6, 2.6.1.42
   2-Oxoglutarate + L-Isoleucine <-> L-Glutamate + 3MOP  (cytosol)
   Genes: NODE_7_length_156666_cov_373.657805_83522_82350 or NODE_8_length_153514_cov_386.086205_110676_109777
   KEGG R02199; MetaNetX MNXR96228

4. 2,3-Dihydroxy-3-methylbutanoate hydro-lyase (rxn00898_c0), EC 4.2.1.9
   2,3-Dihydroxy-isovalerate -> H2O + 3-Methyl-2-oxobutanoate  (cytosol)
   Genes: NODE_10_length_132925_cov_366.674018_75469_77130
   KEGG R01209; MetaNetX MNXR106867

5. (R)-2,3-Dihydroxy-3-methylbutanoate hydro-lyase (rxn15467_c0), EC 4.2.1.9
   (2R)-2,3-dihydroxy-3-methylbutanoate -> H2O + 3-Methyl-2-oxobutanoate  (cytosol)
   Genes: NODE_10_length_132925_cov_366.674018_75469_77130

6. pyruvate:pyruvate acetaldehydetransferase (decarboxylating) (rxn00003_c0), EC 2.2.1.6, 4.1.3.18
   2 Pyruvate + H+ -> CO2 + ALCTT  (cytosol)
   Genes: NODE_10_length_132925_cov_366.674018_77202_78917 or NODE_9_length_137209_cov_376.692982_128484_130061
   KEGG R00006; MetaNetX MNXR106335

7. 2-Acetolactate pyruvate-lyase (carboxylating) (rxn02185_c0), EC 2.2.1.6, 4.1.3.18
   ALCTT + TPP <-> Pyruvate + 2-Hydroxyethyl-ThPP  (cytosol)
   Genes: NODE_10_length_132925_cov_366.674018_77202_78917 or NODE_9_length_137209_cov_376.692982_128484_130061
   KEGG R03050; MetaNetX MNXR107912

8. pyruvate:thiamin diphosphate acetaldehydetransferase (decarboxylating) (rxn00011_c0), EC 2.2.1.6, 4.1.3.18
   Pyruvate + H+ + TPP -> CO2 + 2-Hydroxyethyl-ThPP  (cytosol)
   Genes: NODE_10_length_132925_cov_366.674018_77202_78917 or NODE_9_length_137209_cov_376.692982_128484_130061
   KEGG R00014; MetaNetX MNXR102428

9. (S)-2-Aceto-2-hydroxybutanoate pyruvate-lyase (carboxylating) (rxn03194_c0), EC 2.2.1.6, 4.1.3.18
   2-Hydroxyethyl-ThPP + 2-Oxobutyrate <-> TPP + 2-Aceto-2-hydroxybutanoate  (cytosol)
   Genes: NODE_10_length_132925_cov_366.674018_77202_78917 or NODE_9_length_137209_cov_376.692982_128484_130061

10. (S)-2-Acetolactate pyruvate-lyase (carboxylating) (rxn15491_c0), EC 2.2.1.6, 4.1.3.18
   TPP + (2S)-2-hydroxy-2-methyl-3-oxobutanoate <-> Pyruvate + 2-Hydroxyethyl-ThPP  (cytosol)
   Genes: NODE_10_length_132925_cov_366.674018_77202_78917 or NODE_9_length_137209_cov_376.692982_128484_130061

11. rxn05109 (rxn05109_c0), EC 2.3.1.182
   Pyruvate + H2O + Acetyl-CoA -> H+ + CoA + D-Citramalate  (cytosol)
   Genes: NODE_8_length_153514_cov_386.086205_109760_108195
   KEGG R07399; MetaNetX MNXR111048

12. (R)-2-Methylmalate hydro-lyase (rxn02749_c0), EC 4.2.1.35
   D-Citramalate <-> H2O + Citraconate  (cytosol)
   Genes: NODE_8_length_153514_cov_386.086205_145063_143813
   KEGG R03896; MetaNetX MNXR108509

13. pyruvate:2-oxobutanoate acetaldehydetransferase (decarboxylating) (rxn08043_c0), EC 2.2.1.6, 4.1.3.18
   Pyruvate + H+ + 2-Oxobutyrate -> CO2 + 2-Aceto-2-hydroxybutanoate  (cytosol)
   Genes: NODE_10_length_132925_cov_366.674018_77202_78917 or NODE_9_length_137209_cov_376.692982_128484_130061

14. ketol-acid reductoisomerase (2-Acetolactate) (rxn08764_c0), EC 1.1.1.86, 1.1.1.89
   H+ + NADPH + 2-Aceto-2-hydroxybutanoate <-> NADP + 2,3-Dihydroxy-3-methylvalerate  (cytosol)
   Genes: NODE_10_length_132925_cov_366.674018_79694_80674

15. (R)-2,3-Dihydroxy-3-methylpentanoate hydro-lyase (rxn03437_c0), EC 4.2.1.9
   2,3-Dihydroxy-3-methylvalerate -> H2O + 3MOP  (cytosol)
   Genes: NODE_10_length_132925_cov_366.674018_75469_77130

16. dihydroxy-acid dehydratase (2,3-dihydroxy-3-methylpentanoate) (rxn09889_c0), EC 4.2.1.9
   2,3-Dihydroxy-3-methylvalerate -> H2O + (R)-2-Oxo-3-methylpentanoate  (cytosol)
   Genes: NODE_10_length_132925_cov_366.674018_75469_77130

17. pyruvate:pyruvate acetaldehydetransferase (decarboxylating) (rxn15021_c0), EC 2.2.1.6, 4.1.3.18
   2 Pyruvate + H+ -> CO2 + (2S)-2-hydroxy-2-methyl-3-oxobutanoate  (cytosol)
   Genes: NODE_10_length_132925_cov_366.674018_77202_78917 or NODE_9_length_137209_cov_376.692982_128484_130061

Genes: NODE_10_length_132925_cov_366.674018_77202_78917, NODE_9_length_137209_cov_376.692982_128484_130061, NODE_7_length_156666_cov_373.657805_83522_82350, NODE_8_length_153514_cov_386.086205_110676_109777, NODE_10_length_132925_cov_366.674018_75469_77130, NODE_8_length_153514_cov_386.086205_145063_143813, NODE_8_length_153514_cov_386.086205_109760_108195, NODE_10_length_132925_cov_366.674018_79694_80674